One subsystem of Path2Models BMID000000142643, a genome-scale metabolic model of Nostoc sp. (strain ATCC 29411 / PCC 7524): 5 reactions and 8 genes.
The model assigns no subsystems; reactions are grouped by the KEGG pathway of their KEGG reaction, so a group may be only a fragment of its pathway. Arrows are two-way because the pipeline did not curate directions.

1. R03898, EC 4.2.1.35
   H2O + citraconate(2-) ⇌ D-erythro-3-methylmalate(2-)  (intracellular)
   Genes: Nos7524_2000 or Nos7524_2001

2. (2R,3S)-3-methylmalate:NAD+ oxidoreductase, EC 1.1.1.85, 1.1.1.n5
   NADH(2-) + CO(2) + 2-oxobutanoate ⇌ D-erythro-3-methylmalate(2-) + NAD(+)  (intracellular)
   Genes: Nos7524_0643

3. (R)-2-Methylmalate hydro-lyase, EC 4.2.1.35
   H2O + citraconate(2-) ⇌ D-citramalate(2-)  (intracellular)
   Genes: Nos7524_2000 or Nos7524_2001

4. pyruvate:pyruvate acetaldehydetransferase (decarboxylating), EC 2.2.1.6, 4.1.3.18
   H(+) + 2 pyruvate ⇌ CO(2) + 2-acetyllactate  (intracellular)
   Genes: Nos7524_2749 or Nos7524_3135 or Nos7524_4439

5. Itaconate:CoA ligase (ADP-forming), EC 6.2.1.5
   CoA + itaconate(2-) + ATP ⇌ itaconyl-CoA(5-) + ADP + phosphate  (intracellular)
   Genes: Nos7524_3930 or Nos7524_3931

Genes: Nos7524_2000, Nos7524_2001, Nos7524_0643, Nos7524_2749, Nos7524_3135, Nos7524_4439, Nos7524_3930, Nos7524_3931

Subsystem: C5-Branched dibasic acid metabolism